Cardiolipin Biosynthesis CL(10:0/i-14:0/i-18:0/19:0) (PW183020)

Organism: Homo sapiens
Category: Metabolic

Summary:
Cardiolipin (CL) is an important component of the inner mitochondrial membrane where it constitutes about 20% of the total lipid composition. It is essential for the optimal function of numerous enzymes that are involved in mitochondrial energy metabolism (Wikipedia). Cardiolipin biosynthesis occurs mainly in the mitochondria, but there also exists an alternative synthesis route for CDP-diacylglycerol that takes place in the endoplasmic reticulum. This second route may supplement this pathway. All membrane-localized enzymes are coloured dark green in the image. First, dihydroxyacetone phosphate (or glycerone phosphate) from glycolysis is used by the cytosolic enzyme glycerol-3-phosphate dehydrogenase [NAD(+)] to synthesize sn-glycerol 3-phosphate. Second, the mitochondrial outer membrane enzyme glycerol-3-phosphate acyltransferase esterifies an acyl-group to the sn-1 position of sn-glycerol 3-phosphate to form 1-acyl-sn-glycerol 3-phosphate (lysophosphatidic acid or LPA). Third, the enzyme 1-acyl-sn-glycerol-3-phosphate acyltransferase converts LPA into phosphatidic acid (PA or 1,2-diacyl-sn-glycerol 3-phosphate) by esterifying an acyl-group to the sn-2 position of the glycerol backbone. PA is then transferred to the inner mitochondrial membrane to continue cardiolipin synthesis. Fourth, magnesium-dependent phosphatidate cytidylyltransferase catalyzes the conversion of PA into CDP-diacylglycerol. Fifth, CDP-diacylglycerol--glycerol-3-phosphate 3-phosphatidyltransferase synthesizes phosphatidylglycerophosphate (PGP). Sixth, phosphatidylglycerophosphatase and protein-tyrosine phosphatase dephosphorylates PGP to form phosphatidylglycerol (PG). Last, cardiolipin synthase catalyzes the synthesis of cardiolipin by transferring a phosphatidyl group from a second CDP-diacylglycerol to PG. It requires a divalent metal cation cofactor.

References:
PMID 16678169, PMID 21173190, PMID 22409430, PMID 16460752